One subsystem of ecModel (SysBioChalmers/EnzymeConstrained_humanModels), a genome-scale metabolic model of Homo sapiens: 3590 reactions and 330 genes (part 13 of 15).

2992. Transport of TrpThrGlu, Extracellular (reversible)
   H+ [cytosol] + Tryptophanyl-Threonyl-Glutamate [cytosol] -> H+ [extracellular] + Tryptophanyl-Threonyl-Glutamate [extracellular]
   Genes: SLC15A1

2993. Transport of TrpThrIle, Extracellular
   H+ [extracellular] + Tryptophanyl-Threonyl-Isoleucine [extracellular] -> H+ [cytosol] + Tryptophanyl-Threonyl-Isoleucine [cytosol]
   Genes: SLC15A1

2994. Transport of TrpThrIle, Extracellular (reversible)
   H+ [cytosol] + Tryptophanyl-Threonyl-Isoleucine [cytosol] -> H+ [extracellular] + Tryptophanyl-Threonyl-Isoleucine [extracellular]
   Genes: SLC15A1

2995. Transport of TrpThrtyr, Extracellular
   H+ [extracellular] + Tryptophanyl-Threonyl-Tyrosine [extracellular] -> H+ [cytosol] + Tryptophanyl-Threonyl-Tyrosine [cytosol]
   Genes: SLC15A1

2996. Transport of TrpThrtyr, Extracellular (reversible)
   H+ [cytosol] + Tryptophanyl-Threonyl-Tyrosine [cytosol] -> H+ [extracellular] + Tryptophanyl-Threonyl-Tyrosine [extracellular]
   Genes: SLC15A1

2997. Transport of TrptyrGln, Extracellular
   H+ [extracellular] + Tryptophanyl-Tyrosyl-Glutamine [extracellular] -> H+ [cytosol] + Tryptophanyl-Tyrosyl-Glutamine [cytosol]
   Genes: SLC15A1

2998. Transport of TrptyrGln, Extracellular (reversible)
   H+ [cytosol] + Tryptophanyl-Tyrosyl-Glutamine [cytosol] -> H+ [extracellular] + Tryptophanyl-Tyrosyl-Glutamine [extracellular]
   Genes: SLC15A1

2999. Transport of Trptyrtyr, Extracellular
   H+ [extracellular] + Tryptophanyl-Tyrosyl-Tyrosine [extracellular] -> H+ [cytosol] + Tryptophanyl-Tyrosyl-Tyrosine [cytosol]
   Genes: SLC15A1

3000. Transport of Trptyrtyr, Extracellular (reversible)
   H+ [cytosol] + Tryptophanyl-Tyrosyl-Tyrosine [cytosol] -> H+ [extracellular] + Tryptophanyl-Tyrosyl-Tyrosine [extracellular]
   Genes: SLC15A1

3001. Transport of TrpValAsp, Extracellular
   H+ [extracellular] + Tryptophanyl-Valyl-Aspartate [extracellular] -> H+ [cytosol] + Tryptophanyl-Valyl-Aspartate [cytosol]
   Genes: SLC15A1

3002. Transport of TrpValAsp, Extracellular (reversible)
   H+ [cytosol] + Tryptophanyl-Valyl-Aspartate [cytosol] -> H+ [extracellular] + Tryptophanyl-Valyl-Aspartate [extracellular]
   Genes: SLC15A1

3003. Transport of TyrAla, Extracellular
   H+ [extracellular] + Tyrosyl-Alanine [extracellular] -> H+ [cytosol] + Tyrosyl-Alanine [cytosol]
   Genes: SLC15A1

3004. Transport of TyrAla, Extracellular (reversible)
   H+ [cytosol] + Tyrosyl-Alanine [cytosol] -> H+ [extracellular] + Tyrosyl-Alanine [extracellular]
   Genes: SLC15A1

3005. Transport of TyrAlaPhe, Extracellular
   H+ [extracellular] + Tyrosyl-Alaninyl-Phenylalanine [extracellular] -> H+ [cytosol] + Tyrosyl-Alaninyl-Phenylalanine [cytosol]
   Genes: SLC15A1

3006. Transport of TyrAlaPhe, Extracellular (reversible)
   H+ [cytosol] + Tyrosyl-Alaninyl-Phenylalanine [cytosol] -> H+ [extracellular] + Tyrosyl-Alaninyl-Phenylalanine [extracellular]
   Genes: SLC15A1

3007. Transport of TyrArgGlu, Extracellular
   H+ [extracellular] + Tyrosyl-Arginyl-Glutamate [extracellular] -> H+ [cytosol] + Tyrosyl-Arginyl-Glutamate [cytosol]
   Genes: SLC15A1

3008. Transport of TyrArgGlu, Extracellular (reversible)
   H+ [cytosol] + Tyrosyl-Arginyl-Glutamate [cytosol] -> H+ [extracellular] + Tyrosyl-Arginyl-Glutamate [extracellular]
   Genes: SLC15A1

3009. Transport of TyrArgSer, Extracellular
   H+ [extracellular] + Tyrosyl-Arginyl-Serine [extracellular] -> H+ [cytosol] + Tyrosyl-Arginyl-Serine [cytosol]
   Genes: SLC15A1

3010. Transport of TyrArgSer, Extracellular (reversible)
   H+ [cytosol] + Tyrosyl-Arginyl-Serine [cytosol] -> H+ [extracellular] + Tyrosyl-Arginyl-Serine [extracellular]
   Genes: SLC15A1

3011. Transport of TyrAspArg, Extracellular
   H+ [extracellular] + Tyrosyl-Aspartyl-Arginine [extracellular] -> H+ [cytosol] + Tyrosyl-Aspartyl-Arginine [cytosol]
   Genes: SLC15A1

3012. Transport of TyrAspArg, Extracellular (reversible)
   H+ [cytosol] + Tyrosyl-Aspartyl-Arginine [cytosol] -> H+ [extracellular] + Tyrosyl-Aspartyl-Arginine [extracellular]
   Genes: SLC15A1

3013. Transport of TyrCysGly, Extracellular
   H+ [extracellular] + Tyrosyl-Cysteinyl-Glycine [extracellular] -> H+ [cytosol] + Tyrosyl-Cysteinyl-Glycine [cytosol]
   Genes: SLC15A1

3014. Transport of TyrCysGly, Extracellular (reversible)
   H+ [cytosol] + Tyrosyl-Cysteinyl-Glycine [cytosol] -> H+ [extracellular] + Tyrosyl-Cysteinyl-Glycine [extracellular]
   Genes: SLC15A1

3015. Transport of TyrCysThr, Extracellular
   H+ [extracellular] + Tyrosyl-Cysteinyl-Threonine [extracellular] -> H+ [cytosol] + Tyrosyl-Cysteinyl-Threonine [cytosol]
   Genes: SLC15A1

3016. Transport of TyrCysThr, Extracellular (reversible)
   H+ [cytosol] + Tyrosyl-Cysteinyl-Threonine [cytosol] -> H+ [extracellular] + Tyrosyl-Cysteinyl-Threonine [extracellular]
   Genes: SLC15A1

3017. Transport of TyrGlu, Extracellular
   H+ [extracellular] + Tyrosyl-Glutamate [extracellular] -> H+ [cytosol] + Tyrosyl-Glutamate [cytosol]
   Genes: SLC15A1

3018. Transport of TyrGlu, Extracellular (reversible)
   H+ [cytosol] + Tyrosyl-Glutamate [cytosol] -> H+ [extracellular] + Tyrosyl-Glutamate [extracellular]
   Genes: SLC15A1

3019. Transport of TyrLeuArg, Extracellular
   H+ [extracellular] + Tyrosyl-Leucyl-Arginine [extracellular] -> H+ [cytosol] + Tyrosyl-Leucyl-Arginine [cytosol]
   Genes: SLC15A1

3020. Transport of TyrLeuArg, Extracellular (reversible)
   H+ [cytosol] + Tyrosyl-Leucyl-Arginine [cytosol] -> H+ [extracellular] + Tyrosyl-Leucyl-Arginine [extracellular]
   Genes: SLC15A1

3021. Transport of TyrPhetyr, Extracellular
   H+ [extracellular] + Tyrosyl-Phenylalanyl-Tyrosine [extracellular] -> H+ [cytosol] + Tyrosyl-Phenylalanyl-Tyrosine [cytosol]
   Genes: SLC15A1

3022. Transport of TyrPhetyr, Extracellular (reversible)
   H+ [cytosol] + Tyrosyl-Phenylalanyl-Tyrosine [cytosol] -> H+ [extracellular] + Tyrosyl-Phenylalanyl-Tyrosine [extracellular]
   Genes: SLC15A1

3023. Transport of TyrThr, Extracellular
   H+ [extracellular] + Tyrosyl-Threonine [extracellular] -> H+ [cytosol] + Tyrosyl-Threonine [cytosol]
   Genes: SLC15A1

3024. Transport of TyrThr, Extracellular (reversible)
   H+ [cytosol] + Tyrosyl-Threonine [cytosol] -> H+ [extracellular] + Tyrosyl-Threonine [extracellular]
   Genes: SLC15A1

3025. Transport of TyrTrpPhe, Extracellular
   H+ [extracellular] + Tyrosyl-Tryptophanyl-Phenylalanine [extracellular] -> H+ [cytosol] + Tyrosyl-Tryptophanyl-Phenylalanine [cytosol]
   Genes: SLC15A1

3026. Transport of TyrTrpPhe, Extracellular (reversible)
   H+ [cytosol] + Tyrosyl-Tryptophanyl-Phenylalanine [cytosol] -> H+ [extracellular] + Tyrosyl-Tryptophanyl-Phenylalanine [extracellular]
   Genes: SLC15A1

3027. Transport of Tyrtyr, Extracellular
   H+ [extracellular] + Tyrosyl-Tyrosine [extracellular] -> H+ [cytosol] + Tyrosyl-Tyrosine [cytosol]
   Genes: SLC15A1

3028. Transport of Tyrtyr, Extracellular (reversible)
   H+ [cytosol] + Tyrosyl-Tyrosine [cytosol] -> H+ [extracellular] + Tyrosyl-Tyrosine [extracellular]
   Genes: SLC15A1

3029. Transport of TyrValMet, Extracellular
   H+ [extracellular] + Tyrosyl-Valyl-Methionine [extracellular] -> H+ [cytosol] + Tyrosyl-Valyl-Methionine [cytosol]
   Genes: SLC15A1

3030. Transport of TyrValMet, Extracellular (reversible)
   H+ [cytosol] + Tyrosyl-Valyl-Methionine [cytosol] -> H+ [extracellular] + Tyrosyl-Valyl-Methionine [extracellular]
   Genes: SLC15A1

3031. Transport of ValArgGly, Extracellular
   H+ [extracellular] + Valyl-Arginyl-Glycine [extracellular] -> H+ [cytosol] + Valyl-Arginyl-Glycine [cytosol]
   Genes: SLC15A1

3032. Transport of ValArgGly, Extracellular (reversible)
   H+ [cytosol] + Valyl-Arginyl-Glycine [cytosol] -> H+ [extracellular] + Valyl-Arginyl-Glycine [extracellular]
   Genes: SLC15A1

3033. Transport of ValHisAsn, Extracellular
   H+ [extracellular] + Valyl-Histidyl-Asparagine [extracellular] -> H+ [cytosol] + Valyl-Histidyl-Asparagine [cytosol]
   Genes: SLC15A1

3034. Transport of ValHisAsn, Extracellular (reversible)
   H+ [cytosol] + Valyl-Histidyl-Asparagine [cytosol] -> H+ [extracellular] + Valyl-Histidyl-Asparagine [extracellular]
   Genes: SLC15A1

3035. Transport of ValLeuPhe, Extracellular
   H+ [extracellular] + Valyl-Leucyl-Phenylalanine [extracellular] -> H+ [cytosol] + Valyl-Leucyl-Phenylalanine [cytosol]
   Genes: SLC15A1

3036. Transport of ValLeuPhe, Extracellular (reversible)
   H+ [cytosol] + Valyl-Leucyl-Phenylalanine [cytosol] -> H+ [extracellular] + Valyl-Leucyl-Phenylalanine [extracellular]
   Genes: SLC15A1

3037. Transport of ValLystyr, Extracellular
   H+ [extracellular] + Valyl-Lysyl-Tyrosine [extracellular] -> H+ [cytosol] + Valyl-Lysyl-Tyrosine [cytosol]
   Genes: SLC15A1

3038. Transport of ValLystyr, Extracellular (reversible)
   H+ [cytosol] + Valyl-Lysyl-Tyrosine [cytosol] -> H+ [extracellular] + Valyl-Lysyl-Tyrosine [extracellular]
   Genes: SLC15A1

3039. Transport of ValPheArg, Extracellular
   H+ [extracellular] + Valyl-Phenylalanyl-Arginine [extracellular] -> H+ [cytosol] + Valyl-Phenylalanyl-Arginine [cytosol]
   Genes: SLC15A1

3040. Transport of ValPheArg, Extracellular (reversible)
   H+ [cytosol] + Valyl-Phenylalanyl-Arginine [cytosol] -> H+ [extracellular] + Valyl-Phenylalanyl-Arginine [extracellular]
   Genes: SLC15A1

3041. Transport of ValProTrp, Extracellular
   H+ [extracellular] + Valyl-Prolyl-Tryptophan [extracellular] -> H+ [cytosol] + Valyl-Prolyl-Tryptophan [cytosol]
   Genes: SLC15A1

3042. Transport of ValProTrp, Extracellular (reversible)
   H+ [cytosol] + Valyl-Prolyl-Tryptophan [cytosol] -> H+ [extracellular] + Valyl-Prolyl-Tryptophan [extracellular]
   Genes: SLC15A1

3043. Transport of ValSerArg, Extracellular
   H+ [extracellular] + Valyl-Seryl-Arginine [extracellular] -> H+ [cytosol] + Valyl-Seryl-Arginine [cytosol]
   Genes: SLC15A1

3044. Transport of ValSerArg, Extracellular (reversible)
   H+ [cytosol] + Valyl-Seryl-Arginine [cytosol] -> H+ [extracellular] + Valyl-Seryl-Arginine [extracellular]
   Genes: SLC15A1

3045. Transport of ValTrpPhe, Extracellular
   H+ [extracellular] + Valyl-Tryptophanyl-Phenylalanine [extracellular] -> H+ [cytosol] + Valyl-Tryptophanyl-Phenylalanine [cytosol]
   Genes: SLC15A1

3046. Transport of ValTrpPhe, Extracellular (reversible)
   H+ [cytosol] + Valyl-Tryptophanyl-Phenylalanine [cytosol] -> H+ [extracellular] + Valyl-Tryptophanyl-Phenylalanine [extracellular]
   Genes: SLC15A1

3047. Transport of ValTrpVal, Extracellular
   H+ [extracellular] + Valyl-Tryptophanyl-Valine [extracellular] -> H+ [cytosol] + Valyl-Tryptophanyl-Valine [cytosol]
   Genes: SLC15A1

3048. Transport of ValTrpVal, Extracellular (reversible)
   H+ [cytosol] + Valyl-Tryptophanyl-Valine [cytosol] -> H+ [extracellular] + Valyl-Tryptophanyl-Valine [extracellular]
   Genes: SLC15A1

3049. Transport of ValVal, Extracellular
   H+ [extracellular] + Valyl-Valine [extracellular] -> H+ [cytosol] + Valyl-Valine [cytosol]
   Genes: SLC15A1

3050. Transport of ValVal, Extracellular (reversible)
   H+ [cytosol] + Valyl-Valine [cytosol] -> H+ [extracellular] + Valyl-Valine [extracellular]
   Genes: SLC15A1

3051. Transport of TrpGlyAsp, Extracellular
   H+ [extracellular] + Tryptophanyl-Glycyl-Aspartate [extracellular] -> H+ [cytosol] + Tryptophanyl-Glycyl-Aspartate [cytosol]
   Genes: SLC15A1

3052. Transport of TrpGlyAsp, Extracellular (reversible)
   H+ [cytosol] + Tryptophanyl-Glycyl-Aspartate [cytosol] -> H+ [extracellular] + Tryptophanyl-Glycyl-Aspartate [extracellular]
   Genes: SLC15A1

3053. Transport of 1-Gamma-Linolenoyl-Cholesterol, Cholesterol-Ester (18:3, Delta 6, 9, 12)
   1-Gamma-Linolenoyl-Cholesterol, Cholesterol-Ester (18:3, Delta 6, 9, 12) [extracellular] -> 1-Gamma-Linolenoyl-Cholesterol, Cholesterol-Ester (18:3, Delta 6, 9, 12) [cytosol]

3054. Intracellular Transport of 1-Gamma-Linolenoyl-Cholesterol, Cholesterol-Ester (18:3, Delta 6, 9, 12)
   1-Gamma-Linolenoyl-Cholesterol, Cholesterol-Ester (18:3, Delta 6, 9, 12) [cytosol] -> 1-Gamma-Linolenoyl-Cholesterol, Cholesterol-Ester (18:3, Delta 6, 9, 12) [lysosome]

3055. Intracellular Transport of 1-Gamma-Linolenoyl-Cholesterol, Cholesterol-Ester (18:3, Delta 6, 9, 12) (reversible)
   1-Gamma-Linolenoyl-Cholesterol, Cholesterol-Ester (18:3, Delta 6, 9, 12) [lysosome] -> 1-Gamma-Linolenoyl-Cholesterol, Cholesterol-Ester (18:3, Delta 6, 9, 12) [cytosol]

3056. Transport of 1-Gamma-Linolenoyl-Cholesterol, Cholesterol-Ester (18:3, Delta 6, 9, 12) (reversible)
   1-Gamma-Linolenoyl-Cholesterol, Cholesterol-Ester (18:3, Delta 6, 9, 12) [cytosol] -> 1-Gamma-Linolenoyl-Cholesterol, Cholesterol-Ester (18:3, Delta 6, 9, 12) [extracellular]

3057. Transport of 1-Gamma-Linolenoyl-Cholesterol, Cholesterol-Ester (18:2, Delta 9, 12)
   1-Linoleoyl-Cholesterol, Cholesterol-Ester (18:2, Delta 9, 12) [extracellular] -> 1-Linoleoyl-Cholesterol, Cholesterol-Ester (18:2, Delta 9, 12) [cytosol]

3058. Intracellular Transport of 1-Linoleoyl-Cholesterol, Cholesterol-Ester (18:2, Delta 9, 12)
   1-Linoleoyl-Cholesterol, Cholesterol-Ester (18:2, Delta 9, 12) [cytosol] -> 1-Linoleoyl-Cholesterol, Cholesterol-Ester (18:2, Delta 9, 12) [lysosome]

3059. Intracellular Transport of 1-Linoleoyl-Cholesterol, Cholesterol-Ester (18:2, Delta 9, 12) (reversible)
   1-Linoleoyl-Cholesterol, Cholesterol-Ester (18:2, Delta 9, 12) [lysosome] -> 1-Linoleoyl-Cholesterol, Cholesterol-Ester (18:2, Delta 9, 12) [cytosol]

3060. Transport of 1-Gamma-Linolenoyl-Cholesterol, Cholesterol-Ester (18:2, Delta 9, 12) (reversible)
   1-Linoleoyl-Cholesterol, Cholesterol-Ester (18:2, Delta 9, 12) [cytosol] -> 1-Linoleoyl-Cholesterol, Cholesterol-Ester (18:2, Delta 9, 12) [extracellular]

3061. Transport of 1-Vaccenoyl-Cholesterol, Cholesterol-Ester (18:1, Delta 11)
   1-Vaccenoyl-Cholesterol, Cholesterol-Ester (18:1, Delta 11) [extracellular] -> 1-Vaccenoyl-Cholesterol, Cholesterol-Ester (18:1, Delta 11) [cytosol]

3062. Intracellular Transport of 1-Vaccenoyl-Cholesterol, Cholesterol-Ester (18:1, Delta 11)
   1-Vaccenoyl-Cholesterol, Cholesterol-Ester (18:1, Delta 11) [cytosol] -> 1-Vaccenoyl-Cholesterol, Cholesterol-Ester (18:1, Delta 11) [lysosome]

3063. Intracellular Transport of 1-Vaccenoyl-Cholesterol, Cholesterol-Ester (18:1, Delta 11) (reversible)
   1-Vaccenoyl-Cholesterol, Cholesterol-Ester (18:1, Delta 11) [lysosome] -> 1-Vaccenoyl-Cholesterol, Cholesterol-Ester (18:1, Delta 11) [cytosol]

3064. Transport of 1-Vaccenoyl-Cholesterol, Cholesterol-Ester (18:1, Delta 11) (reversible)
   1-Vaccenoyl-Cholesterol, Cholesterol-Ester (18:1, Delta 11) [cytosol] -> 1-Vaccenoyl-Cholesterol, Cholesterol-Ester (18:1, Delta 11) [extracellular]

3065. Transport of 1-Timnodnoyl-Cholesterol, Cholesterol-Ester (20:5, Delta 5, 8, 11, 14, 17)
   1-Timnodnoyl-Cholesterol, Cholesterol-Ester (20:5, Delta 5,8,11,14,17) [extracellular] -> 1-Timnodnoyl-Cholesterol, Cholesterol-Ester (20:5, Delta 5,8,11,14,17) [cytosol]

3066. Intracellular Transport of 1-Timnodnoyl-Cholesterol, Cholesterol-Ester (20:5, Delta 5, 8, 11, 14, 17)
   1-Timnodnoyl-Cholesterol, Cholesterol-Ester (20:5, Delta 5,8,11,14,17) [cytosol] -> 1-Timnodnoyl-Cholesterol, Cholesterol-Ester (20:5, Delta 5,8,11,14,17) [lysosome]

3067. Intracellular Transport of 1-Timnodnoyl-Cholesterol, Cholesterol-Ester (20:5, Delta 5, 8, 11, 14, 17) (reversible)
   1-Timnodnoyl-Cholesterol, Cholesterol-Ester (20:5, Delta 5,8,11,14,17) [lysosome] -> 1-Timnodnoyl-Cholesterol, Cholesterol-Ester (20:5, Delta 5,8,11,14,17) [cytosol]

3068. Transport of 1-Timnodnoyl-Cholesterol, Cholesterol-Ester (20:5, Delta 5, 8, 11, 14, 17) (reversible)
   1-Timnodnoyl-Cholesterol, Cholesterol-Ester (20:5, Delta 5,8,11,14,17) [cytosol] -> 1-Timnodnoyl-Cholesterol, Cholesterol-Ester (20:5, Delta 5,8,11,14,17) [extracellular]

3069. Transport of Cholesteryl Arachidonate, Cholesterol-Ester (20:4, Delta 5, 8, 11, 14)
   Cholesteryl Arachidonate, Cholesterol-Ester (20:4, Delta 5,8,11,14) [extracellular] -> Cholesteryl Arachidonate, Cholesterol-Ester (20:4, Delta 5,8,11,14) [cytosol]

3070. Intracellular Transport of Cholesteryl Arachidonate, Cholesterol-Ester (20:4, Delta 5, 8, 11, 14)
   Cholesteryl Arachidonate, Cholesterol-Ester (20:4, Delta 5,8,11,14) [cytosol] -> Cholesteryl Arachidonate, Cholesterol-Ester (20:4, Delta 5,8,11,14) [lysosome]

3071. Intracellular Transport of Cholesteryl Arachidonate, Cholesterol-Ester (20:4, Delta 5, 8, 11, 14) (reversible)
   Cholesteryl Arachidonate, Cholesterol-Ester (20:4, Delta 5,8,11,14) [lysosome] -> Cholesteryl Arachidonate, Cholesterol-Ester (20:4, Delta 5,8,11,14) [cytosol]

3072. Transport of Cholesteryl Arachidonate, Cholesterol-Ester (20:4, Delta 5, 8, 11, 14) (reversible)
   Cholesteryl Arachidonate, Cholesterol-Ester (20:4, Delta 5,8,11,14) [cytosol] -> Cholesteryl Arachidonate, Cholesterol-Ester (20:4, Delta 5,8,11,14) [extracellular]

3073. Transport of Cholesteryl Docosahexanoate, Cholesterol-Ester (22:6, Delta 4, 7, 10, 13, 16, 19)
   Cholesteryl Docosahexanoate, Cholesterol-Ester (22:6, Delta 4,7,10,13,16,19) [extracellular] -> Cholesteryl Docosahexanoate, Cholesterol-Ester (22:6, Delta 4,7,10,13,16,19) [cytosol]

3074. Intracellular Transport of Cholesteryl Docosahexanoate, Cholesterol-Ester (22:6, Delta 4, 7, 10, 13, 16, 19)
   Cholesteryl Docosahexanoate, Cholesterol-Ester (22:6, Delta 4,7,10,13,16,19) [cytosol] -> Cholesteryl Docosahexanoate, Cholesterol-Ester (22:6, Delta 4,7,10,13,16,19) [lysosome]

3075. Intracellular Transport of Cholesteryl Docosahexanoate, Cholesterol-Ester (22:6, Delta 4, 7, 10, 13, 16, 19) (reversible)
   Cholesteryl Docosahexanoate, Cholesterol-Ester (22:6, Delta 4,7,10,13,16,19) [lysosome] -> Cholesteryl Docosahexanoate, Cholesterol-Ester (22:6, Delta 4,7,10,13,16,19) [cytosol]

3076. Transport of Cholesteryl Docosahexanoate, Cholesterol-Ester (22:6, Delta 4, 7, 10, 13, 16, 19) (reversible)
   Cholesteryl Docosahexanoate, Cholesterol-Ester (22:6, Delta 4,7,10,13,16,19) [cytosol] -> Cholesteryl Docosahexanoate, Cholesterol-Ester (22:6, Delta 4,7,10,13,16,19) [extracellular]

3077. Transport of Dodecanedioyl Carnitine
   Dodecanedioyl Carnitine [extracellular] -> Dodecanedioyl Carnitine [cytosol]

3078. Transport of Dodecanedioyl Carnitine (reversible)
   Dodecanedioyl Carnitine [cytosol] -> Dodecanedioyl Carnitine [extracellular]

3079. Transport of 3Alpha, 7Alpha, 12Alpha-Trihydroxy-5Beta-Cholestanoate, Sodium Symport
   3alpha,7alpha,12alpha-trihydroxy-5beta-cholestanate [cytosol] + Na+ [cytosol] -> Na+ [extracellular] + 3alpha,7alpha,12alpha-trihydroxy-5beta-cholestanate [extracellular]
   Genes: SLC10A1

3080. Transport of 3Alpha, 7Alpha, 12Alpha-Trihydroxy-5Beta-Cholestanoate, Sodium Symport (reversible)
   Na+ [extracellular] + 3alpha,7alpha,12alpha-trihydroxy-5beta-cholestanate [extracellular] -> 3alpha,7alpha,12alpha-trihydroxy-5beta-cholestanate [cytosol] + Na+ [cytosol]
   Genes: SLC10A1

3081. (arm)
   3alpha,7alpha,12alpha-trihydroxy-5beta-cholestanate -> pmet_HMR_1619  (cytosol)
   Genes: SLC27A5 or SLC27A2

3082. (No1)
   pmet_HMR_1619 [cytosol] + 0.00017815 prot_Q9Y2P5 [extracellular] -> 3alpha,7alpha,12alpha-trihydroxy-5beta-cholestanate [endoplasmic reticulum]
   Genes: SLC27A5

3083. (reversible) (arm)
   3alpha,7alpha,12alpha-trihydroxy-5beta-cholestanate -> pmet_HMR_1619_REV  (endoplasmic reticulum)
   Genes: SLC27A5 or SLC27A2

3084. (reversible) (No1)
   0.00017815 prot_Q9Y2P5 [extracellular] + pmet_HMR_1619_REV [endoplasmic reticulum] -> 3alpha,7alpha,12alpha-trihydroxy-5beta-cholestanate [cytosol]
   Genes: SLC27A5

3085. (arm)
   3alpha,7alpha,12alpha-trihydroxy-5beta-cholestanate -> pmet_HMR_1620  (cytosol)
   Genes: SLC27A5 or SLC27A2

3086. (No1)
   0.00017815 prot_Q9Y2P5 [extracellular] + pmet_HMR_1620 [cytosol] -> 3alpha,7alpha,12alpha-trihydroxy-5beta-cholestanate [mitochondria]
   Genes: SLC27A5

3087. (reversible) (arm)
   3alpha,7alpha,12alpha-trihydroxy-5beta-cholestanate -> pmet_HMR_1620_REV  (mitochondria)
   Genes: SLC27A5 or SLC27A2

3088. (reversible) (No1)
   0.00017815 prot_Q9Y2P5 [extracellular] + pmet_HMR_1620_REV [mitochondria] -> 3alpha,7alpha,12alpha-trihydroxy-5beta-cholestanate [cytosol]
   Genes: SLC27A5

3089. (reversible) (No2)
   0.00023148 prot_O14975 [extracellular] + pmet_HMR_1620_REV [mitochondria] -> 3alpha,7alpha,12alpha-trihydroxy-5beta-cholestanate [cytosol]
   Genes: SLC27A2

3090. (No2)
   0.00023148 prot_O14975 [extracellular] + pmet_HMR_1620 [cytosol] -> 3alpha,7alpha,12alpha-trihydroxy-5beta-cholestanate [mitochondria]
   Genes: SLC27A2

3091. (reversible) (No2)
   0.00023148 prot_O14975 [extracellular] + pmet_HMR_1619_REV [endoplasmic reticulum] -> 3alpha,7alpha,12alpha-trihydroxy-5beta-cholestanate [cytosol]
   Genes: SLC27A2

3092. (No2)
   0.00023148 prot_O14975 [extracellular] + pmet_HMR_1619 [cytosol] -> 3alpha,7alpha,12alpha-trihydroxy-5beta-cholestanate [endoplasmic reticulum]
   Genes: SLC27A2

3093. Transport of Phenylpyruvate via Proton Symport
   H+ [extracellular] + phenylpyruvate [extracellular] -> H+ [cytosol] + phenylpyruvate [cytosol]
   Genes: SLC16A7 or SLC16A3 or SLC16A1

3094. Transport of Phenylpyruvate via Proton Symport (reversible)
   H+ [cytosol] + phenylpyruvate [cytosol] -> H+ [extracellular] + phenylpyruvate [extracellular]
   Genes: SLC16A7 or SLC16A3 or SLC16A1

3095. Transport of Phenylpyruvate via Proton Symport, Mitochondrial (reversible)
   H+ [cytosol] + phenylpyruvate [cytosol] -> H+ [mitochondria] + phenylpyruvate [mitochondria]
   Genes: MPC1 and MPC2

3096. Transport of Phenylpyruvate via Proton Symport, Mitochondrial
   H+ [mitochondria] + phenylpyruvate [mitochondria] -> H+ [cytosol] + phenylpyruvate [cytosol]
   Genes: MPC1 and MPC2

3097. Transport of 2-Linoleoylglycerophosphocholine, Vescicular
   2-Linoleoylglycerophosphocholine [extracellular] -> 2-Linoleoylglycerophosphocholine [cytosol]

3098. Transport of 2-Linoleoylglycerophosphocholine (arm)
   ATP + H2O + 2-Linoleoylglycerophosphocholine -> pmet_PCHOL2LINL_HSABCt  (cytosol)
   Genes: ATP8B2 or ATP10A

3099. Transport of 2-Linoleoylglycerophosphocholine (No1)
   2.1786e-06 prot_P98198 [extracellular] + pmet_PCHOL2LINL_HSABCt [cytosol] -> ADP [cytosol] + H+ [cytosol] + Pi [cytosol] + 2-Linoleoylglycerophosphocholine [extracellular]
   Genes: ATP8B2

3100. Transport of 2-Linoleoylglycerophosphocholine (No2)
   2.1786e-06 prot_O60312 [extracellular] + pmet_PCHOL2LINL_HSABCt [cytosol] -> ADP [cytosol] + H+ [cytosol] + Pi [cytosol] + 2-Linoleoylglycerophosphocholine [extracellular]
   Genes: ATP10A

3101. Transport of 2-Oleoylglycerophosphocholine, Vescicular
   2-Oleoylglycerophosphocholine [extracellular] -> 2-Oleoylglycerophosphocholine [cytosol]

3102. Transport of 2-Oleoylglycerophosphocholine (arm)
   ATP + H2O + 2-Oleoylglycerophosphocholine -> pmet_PCHOL2OLE_HSABCt  (cytosol)
   Genes: ATP8B2 or ATP10A

3103. Transport of 2-Oleoylglycerophosphocholine (No1)
   2.1786e-06 prot_P98198 [extracellular] + pmet_PCHOL2OLE_HSABCt [cytosol] -> ADP [cytosol] + H+ [cytosol] + Pi [cytosol] + 2-Oleoylglycerophosphocholine [extracellular]
   Genes: ATP8B2

3104. Transport of 2-Oleoylglycerophosphocholine (No2)
   2.1786e-06 prot_O60312 [extracellular] + pmet_PCHOL2OLE_HSABCt [cytosol] -> ADP [cytosol] + H+ [cytosol] + Pi [cytosol] + 2-Oleoylglycerophosphocholine [extracellular]
   Genes: ATP10A

3105. Transport of 2-Stearoylglycerophosphocholine, Vescicular
   2-Stearoylglycerophosphocholine [extracellular] -> 2-Stearoylglycerophosphocholine [cytosol]

3106. Transport of 2-Stearoylglycerophosphocholine (arm)
   ATP + H2O + 2-Stearoylglycerophosphocholine -> pmet_PCHOL2STE_HSABCt  (cytosol)
   Genes: ATP8B2 or ATP10A

3107. Transport of 2-Stearoylglycerophosphocholine (No1)
   2.1786e-06 prot_P98198 [extracellular] + pmet_PCHOL2STE_HSABCt [cytosol] -> ADP [cytosol] + H+ [cytosol] + Pi [cytosol] + 2-Stearoylglycerophosphocholine [extracellular]
   Genes: ATP8B2

3108. Transport of 2-Stearoylglycerophosphocholine (No2)
   2.1786e-06 prot_O60312 [extracellular] + pmet_PCHOL2STE_HSABCt [cytosol] -> ADP [cytosol] + H+ [cytosol] + Pi [cytosol] + 2-Stearoylglycerophosphocholine [extracellular]
   Genes: ATP10A

3109. Transport of 1-Arachidonoyl-Glycero-3-Phosphocholine, Vescicular
   1-Arachidonoyl-Glycero-3-Phosphocholine [extracellular] -> 1-Arachidonoyl-Glycero-3-Phosphocholine [cytosol]

3110. Transport of 1-Arachidonoyl-Glycero-3-Phosphocholine (arm)
   ATP + H2O + 1-Arachidonoyl-Glycero-3-Phosphocholine -> pmet_PCHOLAR_HSABCt  (cytosol)
   Genes: ATP8B2 or ATP10A

3111. Transport of 1-Arachidonoyl-Glycero-3-Phosphocholine (No1)
   2.1786e-06 prot_P98198 [extracellular] + pmet_PCHOLAR_HSABCt [cytosol] -> ADP [cytosol] + H+ [cytosol] + Pi [cytosol] + 1-Arachidonoyl-Glycero-3-Phosphocholine [extracellular]
   Genes: ATP8B2

3112. Transport of 1-Arachidonoyl-Glycero-3-Phosphocholine (No2)
   2.1786e-06 prot_O60312 [extracellular] + pmet_PCHOLAR_HSABCt [cytosol] -> ADP [cytosol] + H+ [cytosol] + Pi [cytosol] + 1-Arachidonoyl-Glycero-3-Phosphocholine [extracellular]
   Genes: ATP10A

3113. Transport of 1-Docosahexaenoylglycerophosphocholine, Vescicular
   1-Docosahexaenoylglycerophosphocholine [extracellular] -> 1-Docosahexaenoylglycerophosphocholine [cytosol]

3114. Transport of 1-Docosahexaenoylglycerophosphocholine (arm)
   ATP + H2O + 1-Docosahexaenoylglycerophosphocholine -> pmet_PCHOLDOC_HSABCt  (cytosol)
   Genes: ATP8B2 or ATP10A

3115. Transport of 1-Docosahexaenoylglycerophosphocholine (No1)
   2.1786e-06 prot_P98198 [extracellular] + pmet_PCHOLDOC_HSABCt [cytosol] -> ADP [cytosol] + H+ [cytosol] + Pi [cytosol] + 1-Docosahexaenoylglycerophosphocholine [extracellular]
   Genes: ATP8B2

3116. Transport of 1-Docosahexaenoylglycerophosphocholine (No2)
   2.1786e-06 prot_O60312 [extracellular] + pmet_PCHOLDOC_HSABCt [cytosol] -> ADP [cytosol] + H+ [cytosol] + Pi [cytosol] + 1-Docosahexaenoylglycerophosphocholine [extracellular]
   Genes: ATP10A

3117. Transport of 1-Eicosadienoylglycerophosphocholine (Delta 11, 14), Vescicular
   1-Eicosadienoylglycerophosphocholine (Delta 11,14) [extracellular] -> 1-Eicosadienoylglycerophosphocholine (Delta 11,14) [cytosol]

3118. Transport of 1-Eicosadienoylglycerophosphocholine (Delta 11, 14) (arm)
   ATP + H2O + 1-Eicosadienoylglycerophosphocholine (Delta 11,14) -> pmet_PCHOLEIC_HSABCt  (cytosol)
   Genes: ATP8B2 or ATP10A

3119. Transport of 1-Eicosadienoylglycerophosphocholine (Delta 11, 14) (No1)
   2.1786e-06 prot_P98198 [extracellular] + pmet_PCHOLEIC_HSABCt [cytosol] -> ADP [cytosol] + H+ [cytosol] + Pi [cytosol] + 1-Eicosadienoylglycerophosphocholine (Delta 11,14) [extracellular]
   Genes: ATP8B2

3120. Transport of 1-Eicosadienoylglycerophosphocholine (Delta 11, 14) (No2)
   2.1786e-06 prot_O60312 [extracellular] + pmet_PCHOLEIC_HSABCt [cytosol] -> ADP [cytosol] + H+ [cytosol] + Pi [cytosol] + 1-Eicosadienoylglycerophosphocholine (Delta 11,14) [extracellular]
   Genes: ATP10A

3121. Transport of 1-Eicosatrienoylglycerophosphocholine (Delta 11, 14, 17), Vescicular
   1-Eicosatrienoylglycerophosphocholine (Delta 11, 14, 17) [extracellular] -> 1-Eicosatrienoylglycerophosphocholine (Delta 11, 14, 17) [cytosol]

3122. Transport of 1-Eicosatrienoylglycerophosphocholine (Delta 11, 14, 17) (arm)
   ATP + H2O + 1-Eicosatrienoylglycerophosphocholine (Delta 11, 14, 17) -> pmet_PCHOLET_HSABCt  (cytosol)
   Genes: ATP8B2 or ATP10A

3123. Transport of 1-Eicosatrienoylglycerophosphocholine (Delta 11, 14, 17) (No1)
   2.1786e-06 prot_P98198 [extracellular] + pmet_PCHOLET_HSABCt [cytosol] -> ADP [cytosol] + H+ [cytosol] + Pi [cytosol] + 1-Eicosatrienoylglycerophosphocholine (Delta 11, 14, 17) [extracellular]
   Genes: ATP8B2

3124. Transport of 1-Eicosatrienoylglycerophosphocholine (Delta 11, 14, 17) (No2)
   2.1786e-06 prot_O60312 [extracellular] + pmet_PCHOLET_HSABCt [cytosol] -> ADP [cytosol] + H+ [cytosol] + Pi [cytosol] + 1-Eicosatrienoylglycerophosphocholine (Delta 11, 14, 17) [extracellular]
   Genes: ATP10A

3125. Transport of 1-Heptadecanoylglycerophosphocholine, Vescicular
   1-Heptadecanoylglycerophosphocholine [extracellular] -> 1-Heptadecanoylglycerophosphocholine [cytosol]

3126. Transport of 1-Heptadecanoylglycerophosphocholine (arm)
   ATP + H2O + 1-Heptadecanoylglycerophosphocholine -> pmet_PCHOLHEP_HSABCt  (cytosol)
   Genes: ATP8B2 or ATP10A

3127. Transport of 1-Heptadecanoylglycerophosphocholine (No1)
   2.1786e-06 prot_P98198 [extracellular] + pmet_PCHOLHEP_HSABCt [cytosol] -> ADP [cytosol] + H+ [cytosol] + Pi [cytosol] + 1-Heptadecanoylglycerophosphocholine [extracellular]
   Genes: ATP8B2

3128. Transport of 1-Heptadecanoylglycerophosphocholine (No2)
   2.1786e-06 prot_O60312 [extracellular] + pmet_PCHOLHEP_HSABCt [cytosol] -> ADP [cytosol] + H+ [cytosol] + Pi [cytosol] + 1-Heptadecanoylglycerophosphocholine [extracellular]
   Genes: ATP10A

3129. Transport of 1-Linoleoylglycerophosphocholine (Delta 9, 12), Vescicular, EC 3.6.3.44, 3.6.3.1
   1-Linoleoylglycerophosphocholine (Delta 9,12) [extracellular] -> 1-Linoleoylglycerophosphocholine (Delta 9,12) [cytosol]

3130. Transport of 1-Linoleoylglycerophosphocholine (Delta 9, 12) (arm)
   ATP + H2O + 1-Linoleoylglycerophosphocholine (Delta 9,12) -> pmet_PCHOLLINL_HSABCt  (cytosol)
   Genes: ATP8B2 or ATP10A

3131. Transport of 1-Linoleoylglycerophosphocholine (Delta 9, 12) (No1)
   2.1786e-06 prot_P98198 [extracellular] + pmet_PCHOLLINL_HSABCt [cytosol] -> ADP [cytosol] + H+ [cytosol] + Pi [cytosol] + 1-Linoleoylglycerophosphocholine (Delta 9,12) [extracellular]
   Genes: ATP8B2

3132. Transport of 1-Linoleoylglycerophosphocholine (Delta 9, 12) (No2)
   2.1786e-06 prot_O60312 [extracellular] + pmet_PCHOLLINL_HSABCt [cytosol] -> ADP [cytosol] + H+ [cytosol] + Pi [cytosol] + 1-Linoleoylglycerophosphocholine (Delta 9,12) [extracellular]
   Genes: ATP10A

3133. Transport of 1-Myristoylglycerophosphocholine, Vescicular
   1-Myristoylglycerophosphocholine [extracellular] -> 1-Myristoylglycerophosphocholine [cytosol]

3134. Transport of 1-Myristoylglycerophosphocholine (arm)
   ATP + H2O + 1-Myristoylglycerophosphocholine -> pmet_PCHOLMYR_HsABCt  (cytosol)
   Genes: ATP8B2 or ATP10A

3135. Transport of 1-Myristoylglycerophosphocholine (No1)
   2.1786e-06 prot_P98198 [extracellular] + pmet_PCHOLMYR_HsABCt [cytosol] -> ADP [cytosol] + H+ [cytosol] + Pi [cytosol] + 1-Myristoylglycerophosphocholine [extracellular]
   Genes: ATP8B2

3136. Transport of 1-Myristoylglycerophosphocholine (No2)
   2.1786e-06 prot_O60312 [extracellular] + pmet_PCHOLMYR_HsABCt [cytosol] -> ADP [cytosol] + H+ [cytosol] + Pi [cytosol] + 1-Myristoylglycerophosphocholine [extracellular]
   Genes: ATP10A

3137. Transport of 1-Pentadecanoylglycerophosphocholine, Sn1-Lpc (15:0), Vescicular
   1-Pentadecanoylglycerophosphocholine, Sn1-Lpc (15:0) [extracellular] -> 1-Pentadecanoylglycerophosphocholine, Sn1-Lpc (15:0) [cytosol]

3138. Transport of 1-Pentadecanoylglycerophosphocholine, Sn1-Lpc (15:0) (arm)
   ATP + H2O + 1-Pentadecanoylglycerophosphocholine, Sn1-Lpc (15:0) -> pmet_PCHOLN15_HSABCt  (cytosol)
   Genes: ATP8B2 or ATP10A

3139. Transport of 1-Pentadecanoylglycerophosphocholine, Sn1-Lpc (15:0) (No1)
   2.1786e-06 prot_P98198 [extracellular] + pmet_PCHOLN15_HSABCt [cytosol] -> ADP [cytosol] + H+ [cytosol] + Pi [cytosol] + 1-Pentadecanoylglycerophosphocholine, Sn1-Lpc (15:0) [extracellular]
   Genes: ATP8B2

3140. Transport of 1-Pentadecanoylglycerophosphocholine, Sn1-Lpc (15:0) (No2)
   2.1786e-06 prot_O60312 [extracellular] + pmet_PCHOLN15_HSABCt [cytosol] -> ADP [cytosol] + H+ [cytosol] + Pi [cytosol] + 1-Pentadecanoylglycerophosphocholine, Sn1-Lpc (15:0) [extracellular]
   Genes: ATP10A

3141. Transport of 1-Octadeca-Trienoylglycerophosphocholine, Sn1-Lpc (18:3, Delta 9, 12, 15), Vescicular
   1-Octadeca-Trienoylglycerophosphocholine, Sn1-Lpc (18:3, Delta 9, 12, 15) [extracellular] -> 1-Octadeca-Trienoylglycerophosphocholine, Sn1-Lpc (18:3, Delta 9, 12, 15) [cytosol]

3142. Transport of 1-Octadeca-Trienoylglycerophosphocholine, Sn1-Lpc (18:3, Delta 9, 12, 15) (arm)
   ATP + H2O + 1-Octadeca-Trienoylglycerophosphocholine, Sn1-Lpc (18:3, Delta 9, 12, 15) -> pmet_PCHOLN183_HSABCt  (cytosol)
   Genes: ATP8B2 or ATP10A

3143. Transport of 1-Octadeca-Trienoylglycerophosphocholine, Sn1-Lpc (18:3, Delta 9, 12, 15) (No1)
   2.1786e-06 prot_P98198 [extracellular] + pmet_PCHOLN183_HSABCt [cytosol] -> ADP [cytosol] + H+ [cytosol] + Pi [cytosol] + 1-Octadeca-Trienoylglycerophosphocholine, Sn1-Lpc (18:3, Delta 9, 12, 15) [extracellular]
   Genes: ATP8B2

3144. Transport of 1-Octadeca-Trienoylglycerophosphocholine, Sn1-Lpc (18:3, Delta 9, 12, 15) (No2)
   2.1786e-06 prot_O60312 [extracellular] + pmet_PCHOLN183_HSABCt [cytosol] -> ADP [cytosol] + H+ [cytosol] + Pi [cytosol] + 1-Octadeca-Trienoylglycerophosphocholine, Sn1-Lpc (18:3, Delta 9, 12, 15) [extracellular]
   Genes: ATP10A

3145. Transport of 1-Octadeca-Trienoylglycerophosphocholine, Sn1-Lpc (18:3, Delta 6, 9, 12), Vescicular
   1-Octadeca-Trienoylglycerophosphocholine, Sn1-Lpc (18:3, Delta 6, 9, 12) [extracellular] -> 1-Octadeca-Trienoylglycerophosphocholine, Sn1-Lpc (18:3, Delta 6, 9, 12) [cytosol]

3146. Transport of 1-Octadeca-Trienoylglycerophosphocholine, Sn1-Lpc (18:3, Delta 6, 9, 12) (arm)
   ATP + H2O + 1-Octadeca-Trienoylglycerophosphocholine, Sn1-Lpc (18:3, Delta 6, 9, 12) -> pmet_PCHOLN1836_HSABCt  (cytosol)
   Genes: ATP8B2 or ATP10A

3147. Transport of 1-Octadeca-Trienoylglycerophosphocholine, Sn1-Lpc (18:3, Delta 6, 9, 12) (No1)
   2.1786e-06 prot_P98198 [extracellular] + pmet_PCHOLN1836_HSABCt [cytosol] -> ADP [cytosol] + H+ [cytosol] + Pi [cytosol] + 1-Octadeca-Trienoylglycerophosphocholine, Sn1-Lpc (18:3, Delta 6, 9, 12) [extracellular]
   Genes: ATP8B2

3148. Transport of 1-Octadeca-Trienoylglycerophosphocholine, Sn1-Lpc (18:3, Delta 6, 9, 12) (No2)
   2.1786e-06 prot_O60312 [extracellular] + pmet_PCHOLN1836_HSABCt [cytosol] -> ADP [cytosol] + H+ [cytosol] + Pi [cytosol] + 1-Octadeca-Trienoylglycerophosphocholine, Sn1-Lpc (18:3, Delta 6, 9, 12) [extracellular]
   Genes: ATP10A

3149. Transport of 1-NoNADecanoylglycerophosphocholine, Sn1-Lpc (19:0), Vescicular, EC 3.6.3.44, 3.6.3.1
   1-Nonadecanoylglycerophosphocholine, Sn1-Lpc (19:0) [extracellular] -> 1-Nonadecanoylglycerophosphocholine, Sn1-Lpc (19:0) [cytosol]

3150. Transport of 1-NoNADecanoylglycerophosphocholine, Sn1-Lpc (19:0) (arm)
   ATP + H2O + 1-Nonadecanoylglycerophosphocholine, Sn1-Lpc (19:0) -> pmet_PCHOLN19_HSABCt  (cytosol)
   Genes: ATP8B2 or ATP10A

3151. Transport of 1-NoNADecanoylglycerophosphocholine, Sn1-Lpc (19:0) (No1)
   2.1786e-06 prot_P98198 [extracellular] + pmet_PCHOLN19_HSABCt [cytosol] -> ADP [cytosol] + H+ [cytosol] + Pi [cytosol] + 1-Nonadecanoylglycerophosphocholine, Sn1-Lpc (19:0) [extracellular]
   Genes: ATP8B2

3152. Transport of 1-NoNADecanoylglycerophosphocholine, Sn1-Lpc (19:0) (No2)
   2.1786e-06 prot_O60312 [extracellular] + pmet_PCHOLN19_HSABCt [cytosol] -> ADP [cytosol] + H+ [cytosol] + Pi [cytosol] + 1-Nonadecanoylglycerophosphocholine, Sn1-Lpc (19:0) [extracellular]
   Genes: ATP10A

3153. Transport of 1-Eicosenoylglycerophosphocholine (Delta 11) , Sn1-Lpc (20:1), Vescicular, EC 3.6.3.44, 3.6.3.1
   1-Eicosenoylglycerophosphocholine (Delta 11) ,Sn1-Lpc (20:1) [extracellular] -> 1-Eicosenoylglycerophosphocholine (Delta 11) ,Sn1-Lpc (20:1) [cytosol]

3154. Transport of 1-Eicosenoylglycerophosphocholine (Delta 11) , Sn1-Lpc (20:1) (arm)
   ATP + H2O + 1-Eicosenoylglycerophosphocholine (Delta 11) ,Sn1-Lpc (20:1) -> pmet_PCHOLN201_HSABCt  (cytosol)
   Genes: ATP8B2 or ATP10A

3155. Transport of 1-Eicosenoylglycerophosphocholine (Delta 11) , Sn1-Lpc (20:1) (No1)
   2.1786e-06 prot_P98198 [extracellular] + pmet_PCHOLN201_HSABCt [cytosol] -> ADP [cytosol] + H+ [cytosol] + Pi [cytosol] + 1-Eicosenoylglycerophosphocholine (Delta 11) ,Sn1-Lpc (20:1) [extracellular]
   Genes: ATP8B2

3156. Transport of 1-Eicosenoylglycerophosphocholine (Delta 11) , Sn1-Lpc (20:1) (No2)
   2.1786e-06 prot_O60312 [extracellular] + pmet_PCHOLN201_HSABCt [cytosol] -> ADP [cytosol] + H+ [cytosol] + Pi [cytosol] + 1-Eicosenoylglycerophosphocholine (Delta 11) ,Sn1-Lpc (20:1) [extracellular]
   Genes: ATP10A

3157. Transport of 1-Dihomo-Linolenoylglycerophosphocholine (20:3, Delta 8, 11, 14), Lysopc A C20:3, Vescicular, EC 3.6.3.44, 3.6.3.1
   1-Dihomo-Linolenoylglycerophosphocholine (20:3, Delta 8, 11, 14), Lysopc A C20:3 [extracellular] -> 1-Dihomo-Linolenoylglycerophosphocholine (20:3, Delta 8, 11, 14), Lysopc A C20:3 [cytosol]

3158. Transport of 1-Dihomo-Linolenoylglycerophosphocholine (20:3, Delta 8, 11, 14), Lysopc A C20:3 (arm)
   ATP + H2O + 1-Dihomo-Linolenoylglycerophosphocholine (20:3, Delta 8, 11, 14), Lysopc A C20:3 -> pmet_PCHOLN203_HSABCt  (cytosol)
   Genes: ATP8B2 or ATP10A

3159. Transport of 1-Dihomo-Linolenoylglycerophosphocholine (20:3, Delta 8, 11, 14), Lysopc A C20:3 (No1)
   2.1786e-06 prot_P98198 [extracellular] + pmet_PCHOLN203_HSABCt [cytosol] -> ADP [cytosol] + H+ [cytosol] + Pi [cytosol] + 1-Dihomo-Linolenoylglycerophosphocholine (20:3, Delta 8, 11, 14), Lysopc A C20:3 [extracellular]
   Genes: ATP8B2

3160. Transport of 1-Dihomo-Linolenoylglycerophosphocholine (20:3, Delta 8, 11, 14), Lysopc A C20:3 (No2)
   2.1786e-06 prot_O60312 [extracellular] + pmet_PCHOLN203_HSABCt [cytosol] -> ADP [cytosol] + H+ [cytosol] + Pi [cytosol] + 1-Dihomo-Linolenoylglycerophosphocholine (20:3, Delta 8, 11, 14), Lysopc A C20:3 [extracellular]
   Genes: ATP10A

3161. Transport of 1-Eicosatetraenoylglycerophosphocholine (Delta 8, 11, 14, 17), Sn1-Lpc (20:4), Vescicular, EC 3.6.3.44, 3.6.3.1
   1-Eicosatetraenoylglycerophosphocholine (Delta 8, 11, 14, 17), Sn1-Lpc (20:4) [extracellular] -> 1-Eicosatetraenoylglycerophosphocholine (Delta 8, 11, 14, 17), Sn1-Lpc (20:4) [cytosol]

Subsystem: Transport reactions